One subsystem of GCA_030296915.1 (dienerlab/2026_strain_course), a genome-scale metabolic model of an organism or community that the file does not name: 114 reactions and 7 genes.

- ATP + CoA + Butyrate => PPi + H+ + AMP + Butyryl-CoA in the cytosol. Butanoate:CoA ligase (AMP-forming) (EC 6.2.1.2, 6.2.1.3), no gene assigned.
- ATP + CoA + Palmitate => PPi + H+ + AMP + Palmitoyl-CoA in the cytosol. Palmitate:CoA ligase (AMP-forming) (EC 6.2.1.2, 6.2.1.3), no gene assigned.
- ATP + CoA + fa1 => PPi + AMP + fa1coa in the cytosol. FACOAL140(ISO) (EC 6.2.1.2, 6.2.1.3), no gene assigned.
- ATP + CoA + fa4 => PPi + AMP + fa4coa in the cytosol. FACOAL150(anteiso) (EC 6.2.1.2, 6.2.1.3), no gene assigned.
- ATP + CoA + fa3 => PPi + AMP + fa3coa in the cytosol. FACOAL150(ISO) (EC 6.2.1.2, 6.2.1.3), no gene assigned.
- ATP + CoA + fa6 => PPi + AMP + fa6coa in the cytosol. FACOAL160(ISO) (EC 6.2.1.2, 6.2.1.3), no gene assigned.
- ATP + CoA + fa12 => PPi + AMP + fa12coa in the cytosol. FACOAL170(anteiso) (EC 6.2.1.2, 6.2.1.3), no gene assigned.
- ATP + CoA + fa11 => PPi + AMP + fa11coa in the cytosol. FACOAL170(ISO) (EC 6.2.1.2, 6.2.1.3), no gene assigned.
- H+ + NADH + (2E)-Dodecenoyl-[acp] => NAD + Dodecanoyl-ACP in the cytosol. Dodecanoyl-[acyl-carrier protein]:malonyl-CoA C-acyltransferase(decarboxylating, oxoacyl- and enoyl-reducing) (EC 1.3.1.9), encoded by AP028031_1_1612 or AP028031_1_379.
- H+ + Dodecanoyl-ACP + Malonyl-acyl-carrierprotein- => CO2 + 3-oxotetradecanoyl-acp + ACP in the cytosol. dodecanoyl-[acyl-carrier-protein]:malonyl-[acyl-carrier-protein] C-acyltransferase (decarboxylating) (EC 2.3.1.179, 2.3.1.41), encoded by AP028031_1_2393 or AP028031_1_2394 or AP028031_1_379 or AP028031_1_973.
- NADP + HMA <=> H+ + NADPH + 3-oxotetradecanoyl-acp in the cytosol. (3R)-3-Hydroxytetradecanoyl-[acyl-carrier-protein]:NADP+ oxidoreductase (EC 1.1.1.100), encoded by AP028031_1_2394 or AP028031_1_379.
- H2O + Dodecanoyl-ACP => H+ + ACP + ddca in the cytosol. Dodecanoyl-[acyl-carrier-protein] hydrolase (EC 3.1.2.21), encoded by AP028031_1_1255 or AP028031_1_2258.
- ATP + CoA + ddca => PPi + H+ + AMP + Lauroyl-CoA in the cytosol. acyl-coenzyme A ligase (EC 6.2.1.2, 6.2.1.3), no gene assigned.
- (R)-3-Hydroxybutanoyl-[acyl-carrier protein] => H2O + But-2-enoyl-[acyl-carrier protein] in the cytosol. (3R)-3-Hydroxybutanoyl-[acyl-carrier-protein] hydro-lyase (EC 4.2.1.59), no gene assigned.
- H+ + NADH + But-2-enoyl-[acyl-carrier protein] => NAD + Butyryl-ACP in the cytosol. Butyryl-[acyl-carrier protein]:malonyl-CoA C-acyltransferase(decarboxylating, oxoacyl- and enoyl-reducing) (EC 1.3.1.9), encoded by AP028031_1_1612 or AP028031_1_379.
- H+ + Butyryl-ACP + Malonyl-acyl-carrierprotein- => CO2 + 3-Oxohexanoyl-[acp] + ACP in the cytosol. butyryl-[acyl-carrier protein]:malonyl-[acyl-carrier-protein] C-acyltransferase (decarboxylating) (EC 2.3.1.179, 2.3.1.41), encoded by AP028031_1_2393 or AP028031_1_2394 or AP028031_1_379 or AP028031_1_973.
- NADP + D-3-Hydroxyhexanoyl-[acp] <=> H+ + NADPH + 3-Oxohexanoyl-[acp] in the cytosol. (3R)-3-Hydroxyhexanoyl-[acyl-carrier-protein]:NADP+ oxidoreductase (EC 1.1.1.100), encoded by AP028031_1_2394 or AP028031_1_379.
- (R)-3-Hydroxyacyl-[acyl-carrier protein] <=> H2O + But-2-enoyl-[acyl-carrier protein] in the cytosol. 3-hydroxyacyl-[acyl-carrier-protein] dehydratase (n-C4:0) (EC 4.2.1.59), no gene assigned.
- D-3-Hydroxyhexanoyl-[acp] <=> H2O + (2E)-Hexenoyl-[acp] in the cytosol. (3R)-3-Hydroxybutanoyl-[acyl-carrier-protein] hydro-lyase (EC 2.3.1.85, 2.3.1.86), encoded by AP028031_1_2394 or AP028031_1_379.
- H+ + NADH + (2E)-Hexenoyl-[acp] => NAD + Hexanoyl-ACP in the cytosol. Hexanoyl-[acyl-carrier protein]:malonyl-CoA C-acyltransferase(decarboxylating, oxoacyl- and enoyl-reducing) (EC 1.3.1.9), encoded by AP028031_1_1612 or AP028031_1_379.
- H+ + Hexanoyl-ACP + Malonyl-acyl-carrierprotein- => CO2 + 3-oxooctanoyl-acp + ACP in the cytosol. hexanoyl-[acyl-carrier protein]:malonyl-[acyl-carrier-protein] C-acyltransferase (decarboxylating) (EC 2.3.1.179, 2.3.1.41), encoded by AP028031_1_2393 or AP028031_1_2394 or AP028031_1_379 or AP028031_1_973.
- NADP + (R)-3-Hydroxyoctanoyl-[acyl-carrier protein] <=> H+ + NADPH + 3-oxooctanoyl-acp in the cytosol. (3R)-3-Hydroxyoctanoyl-[acyl-carrier-protein]:NADP+ oxidoreductase (EC 1.1.1.100), encoded by AP028031_1_2394 or AP028031_1_379.
- R-3-hydroxypalmitoyl-acyl-carrierprotein- <=> H2O + (2E)-Hexadecenoyl-[acp] in the cytosol. (3R)-3-Hydroxypalmitoyl-[acyl-carrier-protein] hydro-lyase (EC 2.3.1.85, 2.3.1.86), encoded by AP028031_1_2394 or AP028031_1_379.
- H+ + NADH + (2E)-Hexadecenoyl-[acp] => NAD + hexadecanoyl-acp in the cytosol. Hexadecanoyl-[acyl-carrier protein]:malonyl-CoA C-acyltransferase(decarboxylating, oxoacyl- and enoyl-reducing) (EC 1.3.1.9), encoded by AP028031_1_1612 or AP028031_1_379.
- H+ + NADH + (2E)-Hexadecenoyl-[acp] => NAD + Palmitoyl-ACP in the cytosol. trans hexadecenoyl-[acp] reductase (EC 1.3.1.9), encoded by AP028031_1_1612.
- H+ + Malonyl-acyl-carrierprotein- + Palmitoyl-ACP => CO2 + ACP + 3-Oxooctadecanoyl-[acyl-carrier protein] in the cytosol. 3-oxoacyl-[acyl-carrier-protein] synthase (n-C18:0) (EC 2.3.1.179, 2.3.1.41), encoded by AP028031_1_2393.
- H+ + NADPH + 3-Oxooctadecanoyl-[acyl-carrier protein] <=> NADP + R-3-Hydroxyoctadecanoyl-acyl-carrierprotein- in the cytosol. 3-oxoacyl-[acyl-carrier-protein] reductase (n-C18:0) (EC 1.1.1.100), encoded by AP028031_1_2394.
- R-3-Hydroxyoctadecanoyl-acyl-carrierprotein- => H2O + trans-octadec-2-enoyl-[acyl-carrier protein] in the cytosol. 3-hydroxyacyl-[acyl-carrier-protein] dehydratase (n-C18:0) (EC 4.2.1.59), no gene assigned.
- (R)-3-Hydroxyoctanoyl-[acyl-carrier protein] => H2O + (2E)-Octenoyl-[acp] in the cytosol. (3R)-3-Hydroxybutanoyl-[acyl-carrier-protein] hydro-lyase (EC 2.3.1.85, 2.3.1.86), encoded by AP028031_1_2394 or AP028031_1_379.
- H+ + NADH + (2E)-Octenoyl-[acp] => NAD + Octanoyl-ACP in the cytosol. Octanoyl-[acyl-carrier protein]:malonyl-CoA C-acyltransferase(decarboxylating, oxoacyl- and enoyl-reducing) (EC 1.3.1.9), encoded by AP028031_1_1612 or AP028031_1_379.
- H+ + Octanoyl-ACP + Malonyl-acyl-carrierprotein- => CO2 + 3-oxodecanoyl-acp + ACP in the cytosol. Octanoyl-[acyl-carrier protein]:malonyl-[acyl-carrier-protein] C-acyltransferase (decarboxylating) (EC 2.3.1.179, 2.3.1.41), encoded by AP028031_1_2393 or AP028031_1_2394 or AP028031_1_379 or AP028031_1_973.
- H+ + NADPH + 3-oxodecanoyl-acp => NADP + (R)-3-Hydroxydecanoyl-[acyl-carrier protein] in the cytosol. (3R)-3-Hydroxydecanoyl-[acyl-carrier-protein]:NADP+ oxidoreductase (EC 1.1.1.100), encoded by AP028031_1_2394 or AP028031_1_379.
- (R)-3-Hydroxydecanoyl-[acyl-carrier protein] <=> H2O + (2E)-Decenoyl-[acp] in the cytosol. (3R)-3-Hydroxybutanoyl-[acyl-carrier-protein] hydro-lyase (EC 2.3.1.85, 2.3.1.86), encoded by AP028031_1_2394 or AP028031_1_379.
- H+ + NADH + (2E)-Decenoyl-[acp] => NAD + Decanoyl-ACP in the cytosol. Decanoyl-[acyl-carrier protein]:malonyl-CoA C-acyltransferase(decarboxylating, oxoacyl- and enoyl-reducing) (EC 1.3.1.9), encoded by AP028031_1_1612 or AP028031_1_379.
- H+ + Decanoyl-ACP + Malonyl-acyl-carrierprotein- => CO2 + 3-oxododecanoyl-acp + ACP in the cytosol. Decanoyl-[acyl-carrier protein]:malonyl-[acyl-carrier-protein] C-acyltransferase (decarboxylating) (EC 2.3.1.179, 2.3.1.41), encoded by AP028031_1_2393 or AP028031_1_2394 or AP028031_1_379 or AP028031_1_973.
- NADP + D-3-Hydroxydodecanoyl-[acp] <=> H+ + NADPH + 3-oxododecanoyl-acp in the cytosol. (3R)-3-Hydroxydodecanoyl-[acyl-carrier-protein]:NADP+ oxidoreductase (EC 1.1.1.100), encoded by AP028031_1_2394 or AP028031_1_379.
- H2O + Decanoyl-ACP => H+ + ACP + Decanoate in the cytosol. fatty-acyl-ACP hydrolase (EC 3.1.2.14), no gene assigned.
- ATP + CoA + Decanoate => PPi + H+ + AMP + Decanoyl-CoA in the cytosol. fatty-acid--CoA ligase (decanoate), peroxisomal (EC 6.2.1.2, 6.2.1.3), no gene assigned.
- H2O + Octanoyl-ACP => H+ + ACP + octanoate in the cytosol. fatty-acyl-ACP hydrolase (EC 3.1.2.14), no gene assigned.
- ATP + CoA + octanoate => PPi + H+ + AMP + Octanoyl-CoA in the cytosol. octanoyl-CoA ligase (EC 6.2.1.2, 6.2.1.3), no gene assigned.
- HMA <=> H2O + (2E)-Tetradecenoyl-[acp] in the cytosol. (3R)-3-Hydroxypalmitoyl-[acyl-carrier-protein] hydro-lyase (EC 2.3.1.85, 2.3.1.86), encoded by AP028031_1_2394 or AP028031_1_379.
- H+ + NADH + (2E)-Tetradecenoyl-[acp] => NAD + Myristoyl-ACP in the cytosol. Tetradecanoyl-[acyl-carrier protein]:malonyl-CoA C-acyltransferase(decarboxylating, oxoacyl- and enoyl-reducing) (EC 1.3.1.9), encoded by AP028031_1_1612 or AP028031_1_379.
- H+ + Myristoyl-ACP + Malonyl-acyl-carrierprotein- => CO2 + 3-oxohexadecanoyl-acp + ACP in the cytosol. Tetradecanoyl-[acyl-carrier protein]:malonyl-[acyl-carrier-protein] C-acyltransferase (decarboxylating) (EC 2.3.1.179, 2.3.1.41), encoded by AP028031_1_2393 or AP028031_1_2394 or AP028031_1_379 or AP028031_1_973.
- NADP + R-3-hydroxypalmitoyl-acyl-carrierprotein- <=> H+ + NADPH + 3-oxohexadecanoyl-acp in the cytosol. (3R)-3-Hydroxypalmitoyl-[acyl-carrier-protein]:NADP+ oxidoreductase (EC 1.1.1.100), encoded by AP028031_1_2394 or AP028031_1_379.
- H2O + Myristoyl-ACP => H+ + ACP + Myristic acid in the cytosol. fatty-acyl-ACP hydrolase (EC 3.1.2.14), no gene assigned.
- ATP + CoA + Myristic acid => PPi + H+ + AMP + Myristoyl-CoA in the cytosol. acyl-coenzyme A ligase (EC 6.2.1.2, 6.2.1.3), no gene assigned.
- NADP + (R)-3-Hydroxybutanoyl-[acyl-carrier protein] <=> H+ + NADPH + Acetoacetyl-ACP in the cytosol. (3R)-3-Hydroxybutanoyl-[acyl-carrier protein]:NADP+ oxidoreductase (EC 1.1.1.100), encoded by AP028031_1_2394 or AP028031_1_379.
- H+ + Malonyl-acyl-carrierprotein- + Acetyl-ACP => CO2 + Acetoacetyl-ACP + ACP in the cytosol. Acyl-[acyl-carrier-protein]:malonyl-[acyl-carrier-protein] C-acyltransferase (decarboxylating) (EC 2.3.1.179, 2.3.1.41), encoded by AP028031_1_2393 or AP028031_1_2394 or AP028031_1_379 or AP028031_1_973.
- H+ + NADPH + 4-methyl-3-oxo-hexanoyl-ACP <=> NADP + 4-methyl-3-hydroxy-hexanoyl-ACP in the cytosol. 4-methyl-3-oxo-hexanoyl-ACP:NADP+ oxidoreductase (EC 1.1.1.100), encoded by AP028031_1_2394.
- H+ + NADPH + 6-methyl-3-oxo-octanoyl-ACP <=> NADP + 6-methyl-3-hydroxy-octanoyl-ACP in the cytosol. 6-methyl-3-oxo-octanoyl-ACP:NADP+ oxidoreductase (EC 1.1.1.100), encoded by AP028031_1_2394.
- H+ + NADPH + 8-methyl-3-oxo-decanoyl-ACP <=> NADP + 8-methyl-3-hydroxy-decanoyl-ACP in the cytosol. 8-methyl-3-oxo-decanoyl-ACP:NADP+ oxidoreductase (EC 1.1.1.100), encoded by AP028031_1_2394.
- H+ + NADPH + 10-methyl-3-oxo-dodecanoyl-ACP <=> NADP + 10-methyl-3-hydroxy-dodecanoyl-ACP in the cytosol. 10-methyl-3-oxo-dodecanoyl-ACP:NADP+ oxidoreductase (EC 1.1.1.100), encoded by AP028031_1_2394.
- H+ + NADPH + 12-methyl-3-oxo-tetra-decanoyl-ACP <=> NADP + 12-methyl-3-hydroxy-tetra-decanoyl-ACP in the cytosol. 12-methyl-3-oxo-tetra-decanoyl-ACP:NADP+ oxidoreductase (EC 1.1.1.100), encoded by AP028031_1_2394.
- H+ + NADPH + 14-methyl-3-oxo-hexa-decanoyl-ACP <=> NADP + 14-methyl-3-hydroxy-hexa-decanoyl-ACP in the cytosol. 14-methyl-3-oxo-hexa-decanoyl-ACP:NADP+ oxidoreductase (EC 1.1.1.100), encoded by AP028031_1_2394.
- H+ + NADPH + 5-methyl-3-oxo-hexanoyl-ACP <=> NADP + 5-methyl-3-hydroxy-hexanoyl-ACP in the cytosol. 5-methyl-3-oxo-hexanoyl-ACP:NADP+ oxidoreductase (EC 1.1.1.100), encoded by AP028031_1_2394.
- H+ + NADPH + 7-methyl-3-oxo-octanoyl-ACP <=> NADP + 7-methyl-3-hydroxy-octanoyl-ACP in the cytosol. 7-methyl-3-oxo-octanoyl-ACP:NADP+ oxidoreductase (EC 1.1.1.100), encoded by AP028031_1_2394.
- H+ + NADPH + 9-methyl-3-oxo-decanoyl-ACP <=> NADP + 9-methyl-3-hydroxy-decanoyl-ACP in the cytosol. 9-methyl-3-oxo-decanoyl-ACP:NADP+ oxidoreductase (EC 1.1.1.100), encoded by AP028031_1_2394.
- H+ + NADPH + 11-methyl-3-oxo-dodecanoyl-ACP <=> NADP + 11-methyl-3-hydroxy-dodecanoyl-ACP in the cytosol. 11-methyl-3-oxo-dodecanoyl-ACP:NADP+ oxidoreductase (EC 1.1.1.100), encoded by AP028031_1_2394.
- H+ + NADPH + 13-methyl-3-oxo-tetra-decanoyl-ACP <=> NADP + 13-methyl-3-hydroxy-tetra-decanoyl-ACP in the cytosol. 13-methyl-3-oxo-tetra-decanoyl-ACP:NADP+ oxidoreductase (EC 1.1.1.100), encoded by AP028031_1_2394.
- H+ + NADPH + 15-methyl-3-oxo-hexa-decanoyl-ACP <=> NADP + 15-methyl-3-hydroxy-hexa-decanoyl-ACP in the cytosol. 15-methyl-3-oxo-hexa-decanoyl-ACP:NADP+ oxidoreductase (EC 1.1.1.100), encoded by AP028031_1_2394.
- H+ + NADPH + 4-methyl-3-oxo-pentanoyl-ACP <=> NADP + 4-methyl-3-hydroxy-pentanoyl-ACP in the cytosol. 4-methyl-3-oxo-pentanoyl-ACP:NADP+ oxidoreductase (EC 1.1.1.100), encoded by AP028031_1_2394.
- H+ + NADPH + 6-methyl-3-oxo-heptanoyl-ACP <=> NADP + 6-methyl-3-hydroxy-heptanoyl-ACP in the cytosol. 6-methyl-3-oxo-heptanoyl-ACP:NADP+ oxidoreductase (EC 1.1.1.100), encoded by AP028031_1_2394.
- H+ + NADPH + 8-methyl-3-oxo-nonanoyl-ACP <=> NADP + 8-methyl-3-hydroxy-nonanoyl-ACP in the cytosol. 8-methyl-3-oxo-nonanoyl-ACP:NADP+ oxidoreductase (EC 1.1.1.100), encoded by AP028031_1_2394.
- H+ + NADPH + 10-methyl-3-oxo-undecanoyl-ACP <=> NADP + 10-methyl-3-hydroxy-undecanoyl-ACP in the cytosol. 10-methyl-3-oxo-undecanoyl-ACP:NADP+ oxidoreductase (EC 1.1.1.100), encoded by AP028031_1_2394.
- H+ + NADPH + 12-methyl-3-oxo-tridecanoyl-ACP <=> NADP + 12-methyl-3-hydroxy-tridecanoyl-ACP in the cytosol. 12-methyl-3-oxo-tridecanoyl-ACP:NADP+ oxidoreductase (EC 1.1.1.100), encoded by AP028031_1_2394.
- H+ + NADPH + 14-methyl-3-oxo-pentadecanoyl-ACP <=> NADP + 14-methyl-3-hydroxy-pentadecanoyl-ACP in the cytosol. 14-methyl-3-oxo-pentadecanoyl-ACP:NADP+ oxidoreductase (EC 1.1.1.100), encoded by AP028031_1_2394.
- H+ + NADPH + 3-Oxooctodecanoyl-ACP <=> NADP + 3-Hydroxyoctodecanoyl-ACP in the cytosol. 3-Hydroxyoctodecanoyl-ACP:NADP+ oxidoreductase (EC 1.1.1.100), encoded by AP028031_1_2394.
- H+ + NADH + trans-2,3-Dehydroacyl-[acyl-carrier protein] => NAD + Acyl-[acyl-carrier protein] in the cytosol. acyl-[acyl-carrier-protein]:NAD+ oxidoreductase (EC 1.3.1.9), encoded by AP028031_1_1612.
- R-3-hydroxypalmitoyl-acyl-carrierprotein- <=> H2O + 2-Hexadecenoyl-[acyl-carrier protein] in the cytosol. (3R)-3-Hydroxypalmitoyl-[acyl-carrier protein] hydro-lyase (EC 4.2.1.59), no gene assigned.
- H+ + NADH + (2E)-Octadecenoyl-[acp] => NAD + Stearoyl-[acyl-carrier protein] in the cytosol. rxn07579 (EC 1.3.1.9), encoded by AP028031_1_1612.
- H2O + Stearoyl-[acyl-carrier protein] => H+ + ACP + ocdca in the cytosol. RXN-9548 (EC 3.1.2.14), no gene assigned.
- ATP + CoA + ocdca => PPi + H+ + AMP + strcoa in the cytosol. acyl-coenzyme A ligase (EC 6.2.1.2, 6.2.1.3), no gene assigned.
- H+ + Malonyl-acyl-carrierprotein- + cis-dec-3-enoyl-[acyl-carrier protein] => CO2 + ACP + 3-oxo-cis-dodec-5-enoyl-[acyl-carrier protein] in the cytosol. 3-oxoacyl-[acyl-carrier-protein] synthase (n-C12:1) (EC 2.3.1.179, 2.3.1.41), encoded by AP028031_1_2393.
- H+ + NADPH + 3-oxo-cis-dodec-5-enoyl-[acyl-carrier protein] <=> NADP + (R)-3-hydroxy-cis-dodec-5-enoyl-[acyl-carrier protein] in the cytosol. 3-oxoacyl-[acyl-carrier-protein] reductase (n-C12:1) (EC 1.1.1.100), encoded by AP028031_1_2394.
- (R)-3-hydroxy-cis-dodec-5-enoyl-[acyl-carrier protein] => H2O + trans-3-cis-5-dodecenoyl-[acyl-carrier protein] in the cytosol. 3-hydroxyacyl-[acyl-carrier-protein] dehydratase (n-C12:1) (EC 4.2.1.59), no gene assigned.
- H+ + NADH + trans-3-cis-5-dodecenoyl-[acyl-carrier protein] <=> NAD + cis-dodec-5-enoyl-[acyl-carrier protein] in the cytosol. enoyl-[acyl-carrier-protein] reductase (NADH) (n-C12:1) (EC 1.3.1.9), encoded by AP028031_1_1612.
- H+ + Malonyl-acyl-carrierprotein- + cis-dodec-5-enoyl-[acyl-carrier protein] => CO2 + ACP + 3-oxo-cis-myristol-7-eoyl-[acyl-carrier protein] in the cytosol. 3-oxoacyl-[acyl-carrier-protein] synthase (n-C14:1) (EC 2.3.1.179, 2.3.1.41), encoded by AP028031_1_2393.
- H+ + NADPH + 3-oxo-cis-myristol-7-eoyl-[acyl-carrier protein] <=> NADP + (R)-3-hydroxy-cis-myristol-7-eoyl-[acyl-carrier protein] in the cytosol. 3-oxoacyl-[acyl-carrier-protein] reductase (n-C14:1) (EC 1.1.1.100), encoded by AP028031_1_2394.
- (R)-3-hydroxy-cis-myristol-7-eoyl-[acyl-carrier protein] => H2O + trans-3-cis-7-myristoleoyl-[acyl-carrier protein] in the cytosol. 3-hydroxyacyl-[acyl-carrier-protein] dehydratase (n-C14:1) (EC 4.2.1.59), no gene assigned.
- H+ + NADH + trans-3-cis-7-myristoleoyl-[acyl-carrier protein] <=> NAD + Tetradecenoyl-ACP in the cytosol. enoyl-[acyl-carrier-protein] reductase (NADH) (n-C14:1) (EC 1.3.1.9), encoded by AP028031_1_1612.
- H+ + Malonyl-acyl-carrierprotein- + Tetradecenoyl-ACP => CO2 + ACP + 3-oxo-cis-palm-9-eoyl-[acyl-carrier protein] in the cytosol. 3-oxoacyl-[acyl-carrier-protein] synthase (n-C16:1) (EC 2.3.1.179, 2.3.1.41), encoded by AP028031_1_2393.
- H+ + NADPH + 3-oxo-cis-palm-9-eoyl-[acyl-carrier protein] <=> NADP + (R)-3-hydroxy-cis-palm-9-eoyl-[acyl-carrier protein] in the cytosol. 3-oxoacyl-[acyl-carrier-protein] reductase (n-C16:1) (EC 1.1.1.100), encoded by AP028031_1_2394.
- (R)-3-hydroxy-cis-palm-9-eoyl-[acyl-carrier protein] => H2O + trans-3-cis-9-palmitoleoyl-[acyl-carrier protein] in the cytosol. 3-hydroxyacyl-[acyl-carrier-protein] dehydratase (n-C16:1) (EC 4.2.1.59), no gene assigned.
- H+ + NADH + trans-3-cis-9-palmitoleoyl-[acyl-carrier protein] <=> NAD + Hexadecenoyl-ACP in the cytosol. enoyl-[acyl-carrier-protein] reductase (NADH) (n-C16:1) (EC 1.3.1.9), encoded by AP028031_1_1612.
- H+ + Malonyl-acyl-carrierprotein- + Hexadecenoyl-ACP => CO2 + ACP + 3-oxo-cis-vacc-11-enoyl-[acyl-carrier protein] in the cytosol. 3-oxoacyl-[acyl-carrier-protein] synthase (n-C18:1) (EC 2.3.1.179, 2.3.1.41), encoded by AP028031_1_2393.
- H+ + NADPH + 3-oxo-cis-vacc-11-enoyl-[acyl-carrier protein] <=> NADP + (R)-3-hydroxy-cis-vacc-11-enoyl-[acyl-carrier protein] in the cytosol. 3-oxoacyl-[acyl-carrier-protein] reductase (n-C18:1) (EC 1.1.1.100), encoded by AP028031_1_2394.
- (R)-3-hydroxy-cis-vacc-11-enoyl-[acyl-carrier protein] => H2O + trans-3-cis-11-vacceoyl-[acyl-carrier protein] in the cytosol. 3-hydroxyacyl-[acyl-carrier-protein] dehydratase (n-C18:1) (EC 4.2.1.59), no gene assigned.
- H+ + NADH + trans-3-cis-11-vacceoyl-[acyl-carrier protein] <=> NAD + Octadecenoyl-ACP in the cytosol. enoyl-[acyl-carrier-protein] reductase (NADH) (n-C18:1) (EC 1.3.1.9), encoded by AP028031_1_1612.
- ATP [cytosol] + CoA [cytosol] + H+ [extracellular space] + Decanoate [extracellular space] => PPi [cytosol] + 2 H+ [cytosol] + AMP [cytosol] + Decanoyl-CoA [cytosol]. fatty-acid-CoA ligase (decanoate transport via vectoral Co-A coupling) (EC 6.2.1.2, 6.2.1.3), no gene assigned.
- ATP [cytosol] + CoA [cytosol] + H+ [extracellular space] + ddca [extracellular space] => PPi [cytosol] + 2 H+ [cytosol] + AMP [cytosol] + Lauroyl-CoA [cytosol]. fatty-acid-CoA ligase (dodecanoate transport via vectoral Co-A coupling) (EC 6.2.1.2, 6.2.1.3), no gene assigned.
- ATP [cytosol] + CoA [cytosol] + H+ [extracellular space] + Myristic acid [extracellular space] => PPi [cytosol] + 2 H+ [cytosol] + AMP [cytosol] + Myristoyl-CoA [cytosol]. fatty-acid-CoA ligase (tetradecanoate transport via vectoral Co-A coupling) (EC 6.2.1.2, 6.2.1.3), no gene assigned.
- ATP [cytosol] + CoA [cytosol] + H+ [extracellular space] + tetradecenoate [extracellular space] => PPi [cytosol] + H+ [cytosol] + AMP [cytosol] + Tetradecenoyl-CoA [cytosol]. fatty-acid-CoA ligase (tetradecenoate transport via vectoral Co-A coupling) (EC 6.2.1.2, 6.2.1.3), no gene assigned.
- ATP [cytosol] + CoA [cytosol] + H+ [extracellular space] + Palmitate [extracellular space] => PPi [cytosol] + 2 H+ [cytosol] + AMP [cytosol] + Palmitoyl-CoA [cytosol]. fatty-acid-CoA ligase (hexadecanoate transport via vectoral Co-A coupling) (EC 6.2.1.2, 6.2.1.3), no gene assigned.
- ATP [cytosol] + CoA [cytosol] + H+ [extracellular space] + hexadecenoate [extracellular space] => PPi [cytosol] + H+ [cytosol] + AMP [cytosol] + Hexadecenoyl-CoA [cytosol]. fatty-acid-CoA ligase (hexadecenoate transport via vectoral Co-A coupling) (EC 6.2.1.2, 6.2.1.3), no gene assigned.
- ATP [cytosol] + CoA [cytosol] + H+ [extracellular space] + ocdca [extracellular space] => PPi [cytosol] + 2 H+ [cytosol] + AMP [cytosol] + strcoa [cytosol]. fatty-acid-CoA ligase (octadecanoate transport via vectoral Co-A coupling) (EC 6.2.1.2, 6.2.1.3), no gene assigned.
- ATP [cytosol] + CoA [cytosol] + H+ [extracellular space] + octadecenoate [extracellular space] => PPi [cytosol] + H+ [cytosol] + AMP [cytosol] + Octadecenoyl-CoA [cytosol]. fatty-acid-CoA ligase (octadecenoate transport via vectoral Co-A coupling) (EC 6.2.1.2, 6.2.1.3), no gene assigned.
- ATP [cytosol] + CoA [cytosol] + H+ [extracellular space] + Hexanoate [extracellular space] => PPi [cytosol] + 2 H+ [cytosol] + AMP [cytosol] + Hexanoyl-CoA [cytosol]. fatty-acid-CoA ligase (hexanoate transport via vectoral Co-A coupling) (EC 6.2.1.2, 6.2.1.3), no gene assigned.
- ATP [cytosol] + CoA [cytosol] + H+ [extracellular space] + octanoate [extracellular space] => PPi [cytosol] + 2 H+ [cytosol] + AMP [cytosol] + Octanoyl-CoA [cytosol]. fatty-acid-CoA ligase (octanoate transport via vectoral Co-A coupling) (EC 6.2.1.2, 6.2.1.3), no gene assigned.
- ATP + CoA + octadecynoate => PPi + AMP + Octadecynoyl-CoA in the cytosol. fatty-acid--CoA ligase (octadecynoate) (EC 6.2.1.2, 6.2.1.3), no gene assigned.
- H2O + Octadecanoyl-ACP => H+ + ACP + ocdca in the cytosol. fatty-acyl-ACP hydrolase (EC 3.1.2.14), no gene assigned.
- ATP + CoA + Fatty acid (Iso-C16:1) <=> PPi + H+ + AMP + Iso-C16:1 CoA in the cytosol. fatty-acid--CoA ligase (Iso-C16:1) (EC 6.2.1.2, 6.2.1.3), no gene assigned.
- ATP + CoA + Fatty acid (Anteiso-C17:1) <=> PPi + H+ + AMP + Anteiso-C17:1 CoA in the cytosol. fatty-acid--CoA ligase (anteiso-C17:1) (EC 6.2.1.2, 6.2.1.3), no gene assigned.
- ATP + CoA + Fatty acid (Iso-C17:1) <=> PPi + H+ + AMP + Iso-C17:1 CoA in the cytosol. fatty-acid--CoA ligase (Iso-C17:1) (EC 6.2.1.2, 6.2.1.3), no gene assigned.
- ATP + CoA + fa1 => PPi + AMP + Iso-C14:0 CoA in the cytosol. fatty-acid--CoA ligase (Iso-C14:0) (EC 6.2.1.2, 6.2.1.3), no gene assigned.
- ATP + CoA + fa4 => PPi + AMP + Anteiso-C15:0 CoA in the cytosol. fatty-acid--CoA ligase (anteiso-C15:0) (EC 6.2.1.2, 6.2.1.3), no gene assigned.
- ATP + CoA + fa3 => PPi + AMP + Iso-C15:0 CoA in the cytosol. fatty-acid--CoA ligase (Iso-C15:0) (EC 6.2.1.2, 6.2.1.3), no gene assigned.
- ATP + CoA + fa6 => PPi + AMP + Iso-C16:0 CoA in the cytosol. fatty-acid--CoA ligase (Iso-C16:0) (EC 6.2.1.2, 6.2.1.3), no gene assigned.
- ATP + CoA + fa11 => PPi + AMP + Iso-C17:0 CoA in the cytosol. fatty-acid--CoA ligase (Iso-C17:0) (EC 6.2.1.2, 6.2.1.3), no gene assigned.
- ATP + CoA + Oleate => PPi + H+ + AMP + cis-octadec-9-enoyl-coa in the cytosol. acyl coa transferase (c18:1(c9)) (EC 6.2.1.2, 6.2.1.3), no gene assigned.
- 12 H+ + 8 NADPH + 4 Malonyl-acyl-carrierprotein- + Iso-C6:0 ACP => 4 H2O + 4 CO2 + 8 NADP + 4 ACP + Iso-C14:0 ACP in the cytosol. b-ketoacyl synthetase (Iso-C14:0) (EC 2.3.1.179, 2.3.1.41), encoded by AP028031_1_2393.
- 12 H+ + 8 NADPH + 4 Malonyl-acyl-carrierprotein- + Iso-C7:0 ACP => 4 H2O + 4 CO2 + 8 NADP + 4 ACP + iso-C15:0 ACP in the cytosol. b-ketoacyl synthetase (Iso-C15:0) (EC 2.3.1.179, 2.3.1.41), encoded by AP028031_1_2393.
- 15 H+ + 10 NADPH + 5 Malonyl-acyl-carrierprotein- + Fatty Acid (n-C5:0 ACP) => 5 H2O + 5 CO2 + 10 NADP + 5 ACP + pentadecanoyl-ACP (n-C15:0ACP) in the cytosol. b-ketoacyl synthetase (C15:0) (EC 2.3.1.179, 2.3.1.41), encoded by AP028031_1_2393.
- 15 H+ + 10 NADPH + 5 Malonyl-acyl-carrierprotein- + Iso-C6:0 ACP => 5 H2O + 5 CO2 + 10 NADP + 5 ACP + Iso-C16:0 ACP in the cytosol. b-ketoacyl synthetase (Iso-C16:0) (EC 2.3.1.179, 2.3.1.41), encoded by AP028031_1_2393.
- 18 H+ + 12 NADPH + 6 Malonyl-acyl-carrierprotein- + Fatty Acid (n-C5:0 ACP) => 6 H2O + 6 CO2 + 12 NADP + 6 ACP + heptadecanoyl-ACP (n-C17:0ACP) in the cytosol. b-ketoacyl synthetase (C17:0) (EC 2.3.1.179, 2.3.1.41), encoded by AP028031_1_2393.

Genes: AP028031_1_1612, AP028031_1_379, AP028031_1_2394, AP028031_1_2393, AP028031_1_973, AP028031_1_1255, AP028031_1_2258

Subsystem: stearate biosynthesis II (bacteria and plants)